EMBL GEMs Stomatobaculum longum ACC2: Glycerophospholipid metabolism
Organism: Stomatobaculum longum ACC2
77 reactions and 8 genes.
The model file names no subsystems; reactions are grouped by the subsystem or pathway that their identifiers have in BiGG, VMH, KEGG or MetaCyc, so a group may be only a fragment of its pathway.

1. 2-acyl-glycerophospho-ethanolamine acyltransferase (n-C12:0)
   2-Acyl-sn-glycero-3-phosphoethanolamine (n-C12:0) + ATP + Dodecanoate (n-C12:0) → AMP + Phosphatidylethanolamine (didodecanoyl, n-C12:0) + Diphosphate  (cytosol)

2. 2-acyl-glycerophospho-ethanolamine acyltransferase (n-C18:0), EC 2.3.1.40
   2-Acyl-sn-glycero-3-phosphoethanolamine (n-C18:0) + ATP + Octadecanoate (n-C18:0) → AMP + Phosphatidylethanolamine (dioctadecanoyl, n-C18:0) + Diphosphate  (cytosol)

3. 2-acyl-glycerophospho-ethanolamine acyltransferase (n-C18:1)
   2-Acyl-sn-glycero-3-phosphoethanolamine (n-C18:1) + ATP + Octadecenoate (n-C18:1) → AMP + Phosphatidylethanolamine (dioctadec-11-enoyl, n-C18:1) + Diphosphate  (cytosol)

4. Diacylglycerol kinase (n-C18:0)
   1,2-Diacyl-sn-glycerol (dioctadecanoyl, n-C18:0) + ATP → ADP + H+ + 1,2-dioctadecanoyl-sn-glycerol 3-phosphate  (cytosol)

5. CDP-diacylglycerol synthetase (n-C18:0), EC 2.7.7.41
   CTP + H+ + 1,2-dioctadecanoyl-sn-glycerol 3-phosphate → CDP-1,2-dioctadecanoylglycerol + Diphosphate  (cytosol)
   Genes: HMPREF9623_RS00145 [WP_009531862_1] or HMPREF9623_RS01265 [WP_009532077_1]

6. Phosphatidylglycerol synthase (n-C18:0), EC 2.7.8.5
   CDP-1,2-dioctadecanoylglycerol + Glycerol 3-phosphate → CMP + H+ + Phosphatidylglycerophosphate (dioctadecanoyl, n-C18:0)  (cytosol)
   Genes: pgsA [WP_040799310_1]

7. Phosphatidylglycerol phosphate phosphatase (n-C18:0), EC 3.1.3.27
   H2O + Phosphatidylglycerophosphate (dioctadecanoyl, n-C18:0) → Phosphatidylglycerol (dioctadecanoyl, n-C18:0) + Phosphate  (cytosol)

8. Diacylglycerol kinase (n-C18:1)
   1,2-Diacyl-sn-glycerol (dioctadec-11-enoyl, n-C18:1) + ATP → ADP + H+ + 1,2-dioctadec-11-enoyl-sn-glycerol 3-phosphate  (cytosol)

9. CDP-diacylglycerol synthetase (n-C18:1), EC 2.7.7.41
   CTP + H+ + 1,2-dioctadec-11-enoyl-sn-glycerol 3-phosphate → CDP-1,2-dioctadec-11-enoylglycerol + Diphosphate  (cytosol)
   Genes: HMPREF9623_RS00145 [WP_009531862_1] or HMPREF9623_RS01265 [WP_009532077_1]

10. Phosphatidylglycerol synthase (n-C18:1), EC 2.7.8.5
   CDP-1,2-dioctadec-11-enoylglycerol + Glycerol 3-phosphate → CMP + H+ + Phosphatidylglycerophosphate (dioctadec-11-enoyl, n-C18:1)  (cytosol)
   Genes: pgsA [WP_040799310_1]

11. Phosphatidylglycerol phosphate phosphatase (n-C18:1), EC 3.1.3.27
   H2O + Phosphatidylglycerophosphate (dioctadec-11-enoyl, n-C18:1) → Phosphatidylglycerol (dioctadec-11-enoyl, n-C18:1) + Phosphate  (cytosol)

12. Lysophospholipase L2 (2-acylglycerophosphoglycerol, n-C14:0)
   2-Acyl-sn-glycero-3-phosphoglycerol (n-C14:0) + H2O → Glycerophosphoglycerol + H+ + Tetradecanoate (n-C14:0)  (cytosol)

13. Glycerophosphodiester phosphodiesterase (Glycerophosphoglycerol), EC 3.1.4.46
   Glycerophosphoglycerol + H2O → Glycerol + Glycerol 3-phosphate + H+  (cytosol)
   Genes: HMPREF9623_RS10850 [WP_009532735_1]

14. Glycerol-3-phosphate acyltransferase (C12:0), EC 2.3.1.15
   Dodecanoyl-ACP (n-C12:0ACP) + Glycerol 3-phosphate → 1-dodecanoyl-sn-glycerol 3-phosphate + Acyl carrier protein  (cytosol)
   Genes: plsX [WP_009531919_1]

15. 1-tetradecanoyl-sn-glycerol 3-phosphate O-acyltransferase (n-C12:0), EC 2.3.1.51
   1-dodecanoyl-sn-glycerol 3-phosphate + Dodecanoyl-ACP (n-C12:0ACP) → Acyl carrier protein + 1,2-didodecanoyl-sn-glycerol 3-phosphate  (cytosol)
   Genes: HMPREF9623_RS06405 [WP_009533079_1]

16. CDP-diacylglycerol synthetase (n-C12:0), EC 2.7.7.41
   CTP + H+ + 1,2-didodecanoyl-sn-glycerol 3-phosphate → CDP-1,2-didodecanoylglycerol + Diphosphate  (cytosol)
   Genes: HMPREF9623_RS00145 [WP_009531862_1] or HMPREF9623_RS01265 [WP_009532077_1]

17. Phosphatidylglycerol synthase (n-C12:0), EC 2.7.8.5
   CDP-1,2-didodecanoylglycerol + Glycerol 3-phosphate → CMP + H+ + Phosphatidylglycerophosphate (didodecanoyl, n-C12:0)  (cytosol)
   Genes: pgsA [WP_040799310_1]

18. Phosphatidylglycerol phosphate phosphatase (n-C14:0), EC 3.1.3.27
   H2O + Phosphatidylglycerophosphate (didodecanoyl, n-C12:0) → Phosphatidylglycerol (didodecanoyl, n-C12:0) + Phosphate  (cytosol)

19. Glycerol-3-phosphate acyltransferase (C14:0), EC 2.3.1.15
   Glycerol 3-phosphate + Myristoyl-ACP (n-C14:0ACP) → 1-tetradecanoyl-sn-glycerol 3-phosphate + Acyl carrier protein  (cytosol)
   Genes: plsX [WP_009531919_1]

20. 1-tetradecanoyl-sn-glycerol 3-phosphate O-acyltransferase (n-C14:0), EC 2.3.1.51
   1-tetradecanoyl-sn-glycerol 3-phosphate + Myristoyl-ACP (n-C14:0ACP) → Acyl carrier protein + 1,2-ditetradecanoyl-sn-glycerol 3-phosphate  (cytosol)
   Genes: HMPREF9623_RS06405 [WP_009533079_1]

21. CDP-diacylglycerol synthetase (n-C14:0), EC 2.7.7.41
   CTP + H+ + 1,2-ditetradecanoyl-sn-glycerol 3-phosphate → CDP-1,2-ditetradecanoylglycerol + Diphosphate  (cytosol)
   Genes: HMPREF9623_RS00145 [WP_009531862_1] or HMPREF9623_RS01265 [WP_009532077_1]

22. Phosphatidylglycerol synthase (n-C14:0)
   CDP-1,2-ditetradecanoylglycerol + Glycerol 3-phosphate → CMP + H+ + Phosphatidylglycerophosphate (ditetradecanoyl, n-C14:0)  (cytosol)
   Genes: pgsA [WP_040799310_1]

23. Phosphatidylglycerol phosphate phosphatase (n-C14:0)
   H2O + Phosphatidylglycerophosphate (ditetradecanoyl, n-C14:0) → Phosphatidylglycerol (ditetradecanoyl, n-C14:0) + Phosphate  (cytosol)

24. Glycerol-3-phosphate acyltransferase (C14:1), EC 2.3.1.15
   Glycerol 3-phosphate + Cis-tetradec-7-enoyl-[acyl-carrier protein] (n-C14:1) → 1-tetradec-7-enoyl-sn-glycerol 3-phosphate + Acyl carrier protein  (cytosol)

25. 1-tetradec-7-enoyl-sn-glycerol 3-phosphate O-acyltransferase (n-C14:1), EC 2.3.1.51
   1-tetradec-7-enoyl-sn-glycerol 3-phosphate + Cis-tetradec-7-enoyl-[acyl-carrier protein] (n-C14:1) → Acyl carrier protein + 1,2-ditetradec-7-enoyl-sn-glycerol 3-phosphate  (cytosol)
   Genes: HMPREF9623_RS06405 [WP_009533079_1]

26. CDP-diacylglycerol synthetase (n-C14:1), EC 2.7.7.41
   CTP + H+ + 1,2-ditetradec-7-enoyl-sn-glycerol 3-phosphate → CDP-1,2-ditetradec-7-enoylglycerol + Diphosphate  (cytosol)
   Genes: HMPREF9623_RS00145 [WP_009531862_1]

27. CDP-Diacylglycerol pyrophostatase (n-C14:1), EC 3.6.1.26
   CDP-1,2-ditetradec-7-enoylglycerol + H2O → CMP + 2 H+ + 1,2-ditetradec-7-enoyl-sn-glycerol 3-phosphate  (cytosol)

28. Glycerol-3-phosphate acyltransferase (C16:0), EC 2.3.1.15
   Glycerol 3-phosphate + Palmitoyl-ACP (n-C16:0ACP) → 1-hexadecanoyl-sn-glycerol 3-phosphate + Acyl carrier protein  (cytosol)
   Genes: plsX [WP_009531919_1] or plsY [WP_009531942_1]

29. 1-hexadecanoyl-sn-glycerol 3-phosphate O-acyltransferase (n-C16:0), EC 2.3.1.51
   1-hexadecanoyl-sn-glycerol 3-phosphate + Palmitoyl-ACP (n-C16:0ACP) → Acyl carrier protein + 1,2-dihexadecanoyl-sn-glycerol 3-phosphate  (cytosol)
   Genes: HMPREF9623_RS06405 [WP_009533079_1]

30. CDP-diacylglycerol synthetase (n-C16:0), EC 2.7.7.41
   CTP + H+ + 1,2-dihexadecanoyl-sn-glycerol 3-phosphate → CDP-1,2-dihexadecanoylglycerol + Diphosphate  (cytosol)
   Genes: HMPREF9623_RS00145 [WP_009531862_1] or HMPREF9623_RS01265 [WP_009532077_1]

31. Phosphatidylglycerol synthase (n-C16:0), EC 2.7.8.5
   CDP-1,2-dihexadecanoylglycerol + Glycerol 3-phosphate → CMP + H+ + Phosphatidylglycerophosphate (dihexadecanoyl, n-C16:0)  (cytosol)
   Genes: pgsA [WP_040799310_1]

32. Phosphatidylglycerol phosphate phosphatase (n-C16:0), EC 3.1.3.27
   H2O + Phosphatidylglycerophosphate (dihexadecanoyl, n-C16:0) → Phosphatidylglycerol (dihexadecanoyl, n-C16:0) + Phosphate  (cytosol)

33. Glycerol-3-phosphate acyltransferase (C16:1), EC 2.3.1.15
   Glycerol 3-phosphate + Cis-hexadec-9-enoyl-[acyl-carrier protein] (n-C16:1) → 1-hexadec-9-enoyl-sn-glycerol 3-phosphate + Acyl carrier protein  (cytosol)
   Genes: plsX [WP_009531919_1] or plsY [WP_009531942_1]

34. 1-hexadec-7-enoyl-sn-glycerol 3-phosphate O-acyltransferase (n-C16:1), EC 2.3.1.51
   1-hexadec-9-enoyl-sn-glycerol 3-phosphate + Cis-hexadec-9-enoyl-[acyl-carrier protein] (n-C16:1) → Acyl carrier protein + 1,2-dihexadec-9-enoyl-sn-glycerol 3-phosphate  (cytosol)
   Genes: HMPREF9623_RS06405 [WP_009533079_1]

35. CDP-diacylglycerol synthetase (n-C16:1), EC 2.7.7.41
   CTP + H+ + 1,2-dihexadec-9-enoyl-sn-glycerol 3-phosphate → CDP-1,2-dihexadec-9-enoylglycerol + Diphosphate  (cytosol)
   Genes: HMPREF9623_RS00145 [WP_009531862_1] or HMPREF9623_RS01265 [WP_009532077_1]

36. Phosphatidylglycerol synthase (n-C16:1), EC 2.7.8.5
   CDP-1,2-dihexadec-9-enoylglycerol + Glycerol 3-phosphate → CMP + H+ + Phosphatidylglycerophosphate (dihexadec-9-enoyl, n-C16:1)  (cytosol)
   Genes: pgsA [WP_040799310_1]

37. Glycerol-3-phosphate acyltransferase (C18:0), EC 2.3.1.15
   Glycerol 3-phosphate + Octadecanoyl-ACP (n-C18:0ACP) → 1-octadecanoyl-sn-glycerol 3-phosphate + Acyl carrier protein  (cytosol)
   Genes: plsX [WP_009531919_1] or plsY [WP_009531942_1]

38. 1-octadecanoyl-sn-glycerol 3-phosphate O-acyltransferase (n-C18:0), EC 2.3.1.51
   1-octadecanoyl-sn-glycerol 3-phosphate + Octadecanoyl-ACP (n-C18:0ACP) → Acyl carrier protein + 1,2-dioctadecanoyl-sn-glycerol 3-phosphate  (cytosol)
   Genes: HMPREF9623_RS06405 [WP_009533079_1]

39. Glycerol-3-phosphate acyltransferase (C18:1), EC 2.3.1.15
   Glycerol 3-phosphate + Cis-octadec-11-enoyl-[acyl-carrier protein] (n-C18:1) → 1-octadec-11-enoyl-sn-glycerol 3-phosphate + Acyl carrier protein  (cytosol)
   Genes: plsX [WP_009531919_1] or plsY [WP_009531942_1]

40. 1-octadec-7-enoyl-sn-glycerol 3-phosphate O-acyltransferase (n-C18:1), EC 2.3.1.51
   1-octadec-11-enoyl-sn-glycerol 3-phosphate + Cis-octadec-11-enoyl-[acyl-carrier protein] (n-C18:1) → Acyl carrier protein + 1,2-dioctadec-11-enoyl-sn-glycerol 3-phosphate  (cytosol)
   Genes: HMPREF9623_RS06405 [WP_009533079_1]

41. Glycerol-3-phosphate dehydrogenase (NAD), EC 1.1.1.94
   Glycerol 3-phosphate + NAD+ ⇌ Dihydroxyacetone phosphate + H+ + NADH  (cytosol)
   Genes: HMPREF9623_RS00580 [WP_009531943_1]

42. 2-acyl-glycerophospho-ethanolamine acyltransferase (n-C14:0)
   2-Acyl-sn-glycero-3-phosphoethanolamine (n-C14:0) + ATP + Tetradecanoate (n-C14:0) → AMP + Phosphatidylethanolamine (ditetradecanoyl, n-C14:0) + Diphosphate  (cytosol)

43. Lysophospholipase L2 (2-acylglycerophosphoglycerol, n-C16:0)
   2-Acyl-sn-glycero-3-phosphoglycerol (n-C16:0) + H2O → Glycerophosphoglycerol + H+ + Hexadecanoate (n-C16:0)  (cytosol)

44. 2-acyl-glycerophospho-ethanolamine acyltransferase (n-C16:0), EC 2.3.1.40
   2-Acyl-sn-glycero-3-phosphoethanolamine (n-C16:0) + ATP + Hexadecanoate (n-C16:0) → AMP + Phosphatidylethanolamine (dihexadecanoyl, n-C16:0) + Diphosphate  (cytosol)

45. Lysophospholipase L2 (2-acylglycerophosphoglycerol, n-C16:1)
   2-Acyl-sn-glycero-3-phosphoglycerol (n-C16:1) + H2O → Glycerophosphoglycerol + H+ + Hexadecenoate (n-C16:1)  (cytosol)

46. 2-acyl-glycerophospho-ethanolamine acyltransferase (n-C16:1)
   2-Acyl-sn-glycero-3-phosphoethanolamine (n-C16:1) + ATP + Hexadecenoate (n-C16:1) → AMP + Phosphatidylethanolamine (dihexadec-9enoyl, n-C16:1) + Diphosphate  (cytosol)

47. 2-acyl-glycerophospho-glycerol acyltransferase (n-C16:1)
   2-Acyl-sn-glycero-3-phosphoglycerol (n-C16:1) + ATP + Hexadecenoate (n-C16:1) → AMP + Phosphatidylglycerol (dihexadec-9-enoyl, n-C16:1) + Diphosphate  (cytosol)

48. Phosphatidylglycerol phosphate phosphatase (periplasm, n-C14:0), EC 3.1.3.27
   H2O + Phosphatidylglycerophosphate (didodecanoyl, n-C12:0) → Phosphatidylglycerol (didodecanoyl, n-C12:0) + Phosphate  (periplasm)

49. Cardiolipin synthase (periplasmic, n-C12:0)
   2 Phosphatidylglycerol (didodecanoyl, n-C12:0) ⇌ Cardiolipin (tetradodecanoyl, n-C12:0) + Glycerol  (periplasm)

50. Cardiolipin hydrolase (periplasm, n-C12:0)
   Cardiolipin (tetradodecanoyl, n-C12:0) + H2O → H+ + 1,2-didodecanoyl-sn-glycerol 3-phosphate + Phosphatidylglycerol (didodecanoyl, n-C12:0)  (periplasm)

51. Phospholipase A2 (phosphatidate, n-C12:0) (periplasm), EC 3.1.1.4
   H2O + 1,2-didodecanoyl-sn-glycerol 3-phosphate → 1-dodecanoyl-sn-glycerol 3-phosphate + Dodecanoate (n-C12:0) + H+  (periplasm)

52. Lysophospholipase L1 (2-acylglycerophosphotidate, n-C12:0) (periplasm), EC 3.1.1.5
   1-dodecanoyl-sn-glycerol 3-phosphate + H2O → Dodecanoate (n-C12:0) + Glycerol 3-phosphate + H+  (periplasm)

53. Cardiolipin synthase (periplasmic, n-C18:0)
   2 Phosphatidylglycerol (dioctadecanoyl, n-C18:0) ⇌ Cardiolipin (tetraoctadecanoyl, n-C18:0) + Glycerol  (periplasm)

54. Cardiolipin hydrolase (periplasm, n-C18:0)
   Cardiolipin (tetraoctadecanoyl, n-C18:0) + H2O → H+ + 1,2-dioctadecanoyl-sn-glycerol 3-phosphate + Phosphatidylglycerol (dioctadecanoyl, n-C18:0)  (periplasm)

55. Phosphatidate phosphatase (periplasmic, n-C18:0)
   H2O + 1,2-dioctadecanoyl-sn-glycerol 3-phosphate → 1,2-Diacyl-sn-glycerol (dioctadecanoyl, n-C18:0) + Phosphate  (periplasm)

56. Phospholipase A2 (phosphatidate, n-C18:0) (periplasm), EC 3.1.1.4
   H2O + 1,2-dioctadecanoyl-sn-glycerol 3-phosphate → 1-octadecanoyl-sn-glycerol 3-phosphate + H+ + Octadecanoate (n-C18:0)  (periplasm)

57. Lysophospholipase L1 (2-acylglycerophosphotidate, n-C18:0) (periplasm), EC 3.1.1.5
   1-octadecanoyl-sn-glycerol 3-phosphate + H2O → Glycerol 3-phosphate + H+ + Octadecanoate (n-C18:0)  (periplasm)

58. Cardiolipin synthase (periplasmic, n-C18:1)
   2 Phosphatidylglycerol (dioctadec-11-enoyl, n-C18:1) ⇌ Cardiolipin (tetraoctadec-11-enoyl, n-C18:1) + Glycerol  (periplasm)

59. Cardiolipin hydrolase (periplasm, n-C18:1)
   Cardiolipin (tetraoctadec-11-enoyl, n-C18:1) + H2O → H+ + 1,2-dioctadec-11-enoyl-sn-glycerol 3-phosphate + Phosphatidylglycerol (dioctadec-11-enoyl, n-C18:1)  (periplasm)

60. Phosphatidate phosphatase (periplasmic, n-C18:1)
   H2O + 1,2-dioctadec-11-enoyl-sn-glycerol 3-phosphate → 1,2-Diacyl-sn-glycerol (dioctadec-11-enoyl, n-C18:1) + Phosphate  (periplasm)

61. Phospholipase A2 (phosphatidate, n-C18:1) (periplasm)
   H2O + 1,2-dioctadec-11-enoyl-sn-glycerol 3-phosphate → 1-octadec-11-enoyl-sn-glycerol 3-phosphate + H+ + Octadecenoate (n-C18:1)  (periplasm)

62. Lysophospholipase L1 (2-acylglycerophosphotidate, n-C18:1) (periplasm)
   1-octadec-11-enoyl-sn-glycerol 3-phosphate + H2O → Glycerol 3-phosphate + H+ + Octadecenoate (n-C18:1)  (periplasm)

63. Phosphatidylglycerol phosphate phosphatase (periplasm, n-C16:1), EC 3.1.3.27
   H2O + Phosphatidylglycerophosphate (dihexadec-9-enoyl, n-C16:1) → Phosphatidylglycerol (dihexadec-9-enoyl, n-C16:1) + Phosphate  (periplasm)

64. Phospholipase A1 (phosphatidylglycerol, n-C16:1) (periplasm)
   H2O + Phosphatidylglycerol (dihexadec-9-enoyl, n-C16:1) → 2-Acyl-sn-glycero-3-phosphoglycerol (n-C16:1) + H+ + Hexadecenoate (n-C16:1)  (periplasm)

65. Phosphatidylglycerol phosphate phosphatase (periplasm, n-C18:0), EC 3.1.3.27
   H2O + Phosphatidylglycerophosphate (dioctadecanoyl, n-C18:0) → Phosphatidylglycerol (dioctadecanoyl, n-C18:0) + Phosphate  (periplasm)

66. Phosphatidylglycerol phosphate phosphatase (periplasm, n-C18:1), EC 3.1.3.27
   H2O + Phosphatidylglycerophosphate (dioctadec-11-enoyl, n-C18:1) → Phosphatidylglycerol (dioctadec-11-enoyl, n-C18:1) + Phosphate  (periplasm)

67. Phospholipase A1 (phosphatidylethanolamine, n-C12:0) (periplasm)
   H2O + Phosphatidylethanolamine (didodecanoyl, n-C12:0) → 2-Acyl-sn-glycero-3-phosphoethanolamine (n-C12:0) + Dodecanoate (n-C12:0) + H+  (periplasm)

68. Phospholipase A1 (phosphatidylethanolamine, n-C14:0) (periplasm)
   H2O + Phosphatidylethanolamine (ditetradecanoyl, n-C14:0) → 2-Acyl-sn-glycero-3-phosphoethanolamine (n-C14:0) + H+ + Tetradecanoate (n-C14:0)  (periplasm)

69. Phospholipase A1 (phosphatidylethanolamine, n-C16:0) (periplasm), EC 3.1.1.32
   H2O + Phosphatidylethanolamine (dihexadecanoyl, n-C16:0) → 2-Acyl-sn-glycero-3-phosphoethanolamine (n-C16:0) + H+ + Hexadecanoate (n-C16:0)  (periplasm)

70. Phospholipase A1 (phosphatidylethanolamine, n-C16:1) (periplasm)
   H2O + Phosphatidylethanolamine (dihexadec-9enoyl, n-C16:1) → 2-Acyl-sn-glycero-3-phosphoethanolamine (n-C16:1) + H+ + Hexadecenoate (n-C16:1)  (periplasm)

71. Phospholipase A1 (phosphatidylethanolamine, n-C18:0) (periplasm), EC 3.1.1.32
   H2O + Phosphatidylethanolamine (dioctadecanoyl, n-C18:0) → 2-Acyl-sn-glycero-3-phosphoethanolamine (n-C18:0) + H+ + Octadecanoate (n-C18:0)  (periplasm)

72. Phospholipase A1 (phosphatidylethanolamine, n-C18:1) (periplasm)
   H2O + Phosphatidylethanolamine (dioctadec-11-enoyl, n-C18:1) → 2-Acyl-sn-glycero-3-phosphoethanolamine (n-C18:1) + H+ + Octadecenoate (n-C18:1)  (periplasm)

73. Phospholipase A1 (phosphatidylglycerol, n-C14:0) (periplasm)
   H2O + Phosphatidylglycerol (ditetradecanoyl, n-C14:0) → 2-Acyl-sn-glycero-3-phosphoglycerol (n-C14:0) + H+ + Tetradecanoate (n-C14:0)  (periplasm)

74. Phospholipase A1 (phosphatidylglycerol, n-C16:0) (periplasm)
   H2O + Phosphatidylglycerol (dihexadecanoyl, n-C16:0) → 2-Acyl-sn-glycero-3-phosphoglycerol (n-C16:0) + H+ + Hexadecanoate (n-C16:0)  (periplasm)

75. Phospholipase A2 (phosphatidate, n-C14:1) (periplasm), EC 3.1.1.4
   H2O + 1,2-ditetradec-7-enoyl-sn-glycerol 3-phosphate → 1-tetradec-7-enoyl-sn-glycerol 3-phosphate + H+ + Tetradecenoate (n-C14:1)  (periplasm)

76. Lysophospholipase L1 (2-acylglycerophosphotidate, n-C14:1) (periplasm), EC 3.1.1.5
   1-tetradec-7-enoyl-sn-glycerol 3-phosphate + H2O → Glycerol 3-phosphate + H+ + Tetradecenoate (n-C14:1)  (periplasm)

77. Sulfite reductase
   5 H+ + 3 NADH + Sulfite → 3 H2O + Hydrogen sulfide + 3 NAD+  (cytosol)

Genes: HMPREF9623_RS06405, HMPREF9623_RS00145, HMPREF9623_RS01265, plsX, plsY, HMPREF9623_RS00580, HMPREF9623_RS10850, pgsA